Ubiquinone and other terpenoid-quinone biosynthesis in Pasteurella multocida
Subsystem of 747.973 (emmamglass/PATHGENN), a genome-scale metabolic model of Pasteurella multocida. It holds 30 reactions and 33 genes.
The model file names no subsystems; reactions are grouped by the subsystem or pathway that their identifiers have in BiGG, VMH, KEGG or MetaCyc, so a group may be only a fragment of its pathway.
The model names genes by KEGG entries, such as din:Selin_2007. These are probably homologs, not this organism's own genes.

1. S-Adenosyl-L-Methione:Demethylmenaquinone Methyltransferase (rxn06831_c), EC 2.1.1.163
   2dmmq7 + S-Adenosyl-L-methionine <-> mql7 + S-Adenosyl-homocysteine + H+  (cytosol)
   Genes: nph:NP_3790A or pdag:4362423_01478 or din:Selin_2007 or nhl:Nhal_3597

2. R08774 (rxn15783_c), EC 2.1.1.201
   2-Polyprenyl-6-methoxy-1,4-benzoquinone + S-Adenosyl-L-methionine <-> 2-Polyprenyl-3-methyl-6-methoxy-1,4-benzoquinone + S-Adenosyl-homocysteine + H+  (cytosol)
   Genes: nph:NP_3790A or pdag:4362423_01478 or din:Selin_2007 or nhl:Nhal_3597

3. S-adenosyl-L-methione:demethylmenaquinol methyltransferase (rxn16584_c), EC 2.1.1.163
   Demethylmenaquinol + S-Adenosyl-L-methionine <-> Menaquinol + S-Adenosyl-homocysteine + H+  (cytosol)
   Genes: nph:NP_3790A or pdag:4362423_01478 or din:Selin_2007 or nhl:Nhal_3597

4. R05614 (rxn32357_c), EC 2.1.1.64
   2-Octaprenyl-3-methyl-5-hydroxy-6-methoxy-1,4-benzoquinone + S-Adenosyl-L-methionine <-> Ubiquinone-8 + S-Adenosyl-homocysteine + 3 H+  (cytosol)
   Genes: anb:ANA_C12648 or sphm:G432_17560 or blau:DQQ01_10870 or snn:EWH46_03545 or byl:A4V09_09960 or pdag:4362423_00486

5. S-Adenosyl-L-Methionine:3-(All-Trans-Octaprenyl)Benzene-1,2-Diol 2-O-Methyltransferase (rxn03395_c), EC 2.1.1.222
   2-Octaprenyl-6-hydroxyphenol + S-Adenosyl-L-methionine <-> 2-Octaprenyl-6-methoxyphenol + S-Adenosyl-homocysteine + H+  (cytosol)
   Genes: anb:ANA_C12648 or sphm:G432_17560 or blau:DQQ01_10870 or snn:EWH46_03545 or byl:A4V09_09960 or pdag:4362423_00486

6. S-Adenosyl-L-Methionine:3-Polyprenylcatechol 1-O-Methyltransferase; (rxn33220_c), EC 2.1.1.-, 2.1.1.222
   3-Polyprenylcatechol + S-Adenosyl-L-methionine <-> 2-Polyprenyl-6-methoxyphenol + S-Adenosyl-homocysteine + H+  (cytosol)
   Genes: anb:ANA_C12648 or sphm:G432_17560 or blau:DQQ01_10870 or snn:EWH46_03545 or byl:A4V09_09960 or pdag:4362423_00486

7. R08781 (rxn15785_c), EC 2.1.1.114, 2.1.1.64
   2-Polyprenyl-3-methyl-5-hydroxy-6-methoxy-1,4-benzoquinone + S-Adenosyl-L-methionine <-> Q + S-Adenosyl-homocysteine  (cytosol)
   Genes: anb:ANA_C12648 or sphm:G432_17560 or blau:DQQ01_10870 or snn:EWH46_03545 or byl:A4V09_09960 or pdag:4362423_00486

8. R08773 (rxn15782_c), EC 1.14.13.-
   O2 + 2-Polyprenyl-6-methoxyphenol <-> 2-Polyprenyl-6-methoxy-1,4-benzoquinone + H2O  (cytosol)
   Genes: pdag:4362423_02027

9. Nadh:Menaquinone Oxidoreductase (rxn11156_c), EC 1.6.5.2
   NADH + H+ + mql7 <-> NAD + Menaquinol  (cytosol)
   Genes: pdag:4362423_00578 or dgi:Desgi_2643 or esj:SJ05684_b55300

10. R08775 (rxn15784_c), EC 1.14.13.-
   NADPH + O2 + 2-Polyprenyl-3-methyl-6-methoxy-1,4-benzoquinone <-> 2-Polyprenyl-3-methyl-5-hydroxy-6-methoxy-1,4-benzoquinone + H2O + NADP  (cytosol)
   Genes: pdag:4362423_01251

11. rxn03397_c, EC 2.1.1.201
   2-Octaprenyl-6-methoxy-1,4-benzoquinone + S-Adenosyl-L-methionine -> 2-Octaprenyl-3-methyl-6-methoxy-1,4-benzoquinone + S-Adenosyl-homocysteine + H+  (cytosol)
   Genes: nph:NP_3790A or pdag:4362423_01478 or din:Selin_2007 or nhl:Nhal_3597

12. 2-Octaprenyl-3-Methyl-6-Methoxy-1,4-Benzoquinone ,Nadph2:Oxygen Oxidoreductase (rxn04139_c), EC 1.14.13.-
   NADPH + O2 + 3 H+ + 2-Octaprenyl-3-methyl-6-methoxy-1,4-benzoquinone -> 2-Octaprenyl-3-methyl-5-hydroxy-6-methoxy-1,4-benzoquinone + H2O + NADP  (cytosol)
   Genes: pdag:4362423_01251

13. Tyrosine Transaminase (rxn37937_c), EC 2.6.1.1, 2.6.1.5, 2.6.1.57
   L-Tyrosine + 2-Oxoglutarate <-> p-hydroxyphenylpyruvate + L-Glutamate  (cytosol)
   Genes: pdag:4362423_00759 or pdag:4362423_01128 or pdag:4362423_02109

14. 4-Hydroxybenzoyl-CoA hydrolase (rxn00965_c), EC 3.1.2.23
   4-Hydroxybenzoyl-CoA + H2O -> 4-Hydroxybenzoate + CoA + H+  (cytosol)
   Genes: abo:ABO_0754

15. All-Trans-Octaprenyl-Diphosphate:4-Hydroxybenzoate 3-Octaprenyltransferase (rxn03893_c), EC 2.5.1.-, 2.5.1.39
   4-Hydroxybenzoate + Farnesylfarnesylgeraniol -> 3-Octaprenyl-4-hydroxybenzoate + PPi + H+  (cytosol)
   Genes: pdag:4362423_01647

16. Polyisopentenylpyrolinate:4-hydroxybenzoate nonaprenyltransferase (rxn11643_c), EC 2.5.1.-, 2.5.1.39
   Polyprenyl diphosphate + 4-Hydroxybenzoate <-> 4-Hydroxy-3-polyprenylbenzoate + PPi + H+  (cytosol)
   Genes: pdag:4362423_01647

17. 4-hydroxy-3-polyprenylbenzoate carboxy-lyase (rxn33766_c), EC 4.1.1.-
   2-Polyprenylphenol + CO2 <-> H+ + 4-Hydroxy-3-polyprenylbenzoate  (cytosol)
   Genes: pdag:4362423_01130 or pdag:4362423_00704

18. R07501 (rxn23797_c), EC 2.1.1.-, 2.1.1.295
   2-Methyl-6-phytylquinol + S-Adenosyl-L-methionine -> 2,3-Dimethyl-5-phytylquinol + S-Adenosyl-homocysteine + H+  (cytosol)
   Genes: vap:Vapar_5778

19. chorismate pyruvate-lyase (4-hydroxybenzoate-forming) (rxn00966_c), EC 4.1.3.40
   Chorismate -> Pyruvate + 4-Hydroxybenzoate  (cytosol)
   Genes: pdag:4362423_01268

20. rxn03394 (rxn03394_c), EC 1.14.13.-
   2-Octaprenylphenol + NADPH + O2 + H+ -> 2-Octaprenyl-6-hydroxyphenol + H2O + NADP  (cytosol)
   Genes: pdag:4362423_02026

21. 2-polyprenylphenol,NADPH:oxygen oxidoreductase (6-hydroxylating) (rxn32466_c)
   NADPH + O2 + H+ + 2-Polyprenylphenol <-> H2O + NADP + 3-Polyprenylcatechol  (cytosol)
   Genes: pdag:4362423_02026

22. Menf (rxn19940_c), EC 5.4.4.2, 5.4.99.6
   Chorismate <-> Isochorismate  (cytosol)
   Genes: pdag:4362423_00349

23. Sephchc Synthase (rxn17648_c), EC 2.2.1.9
   2-Oxoglutarate + Isochorismate + H+ -> CO2 + 2-Succinyl-5-enolpyruvyl-6-hydroxy-3-cyclohexene-1-carboxylate  (cytosol)
   Genes: pdag:4362423_00350

24. 5-Enolpyruvoyl-6-Hydroxy-2-Succinylcyclohex-3-Ene-1-Carboxylate Pyruvate-Lyase [(1R,6R)-6-Hydroxy-2-Succinylcyclohexa-2,4-Diene-1-Carboxylate-Forming] (rxn25492_c), EC 4.2.99.20
   2-Succinyl-5-enolpyruvyl-6-hydroxy-3-cyclohexene-1-carboxylate -> SHCHC + Pyruvate  (cytosol)
   Genes: pdag:4362423_00351

25. (1R,6R)-6-hydroxy-2-succinylcyclohexa-2,4-diene-1-carboxylate hydrolyase (2-succinylbenzoate-forming) (rxn20471_c), EC 4.2.1.113
   SHCHC -> H2O + Succinylbenzoate  (cytosol)
   Genes: pdag:4362423_01239

26. O-Succinylbenzoate:CoA ligase (AMP-forming) (rxn02831_c), EC 6.2.1.26
   Succinylbenzoate + ATP + CoA -> Succinylbenzoyl-CoA + PPi + AMP + H+  (cytosol)
   Genes: pdag:4362423_00492

27. Naphthoate Synthase (rxn32673_c), EC 4.1.3.36
   Succinylbenzoyl-CoA + H+ <-> H2O + 1,4-Dihydroxy-2-naphthoyl-CoA  (cytosol)
   Genes: pdag:4362423_01241

28. 1,4-dihydroxy-2-naphthoyl-CoA hydrolase (rxn25494_c), EC 3.1.2.28
   1,4-Dihydroxy-2-naphthoyl-CoA + H2O -> 1-4-Dihydroxy-2-naphthoate + CoA + H+  (cytosol)
   Genes: pdag:4362423_01084

29. rxn04673 (rxn04673_c), EC 2.5.1.-
   Phytyl diphosphate + 1-4-Dihydroxy-2-naphthoate -> Demethylphylloquinone + CO2 + PPi + 2 H+  (cytosol)
   Genes: pdag:4362423_02135

30. rxn04674 (rxn04674_c), EC 2.1.1.163
   Demethylphylloquinone + S-Adenosyl-L-methionine -> Vitamin K1 + S-Adenosyl-homocysteine + H+  (cytosol)
   Genes: nph:NP_3790A or pdag:4362423_01478 or din:Selin_2007 or nhl:Nhal_3597